One subsystem of SRR9205684.asm1 (Gibbons-Lab/2021_microbiome_course_data), a genome-scale metabolic model of an organism or community that the file does not name: 3 reactions and 4 genes.
The model file names no subsystems; reactions are grouped by the subsystem or pathway that their identifiers have in BiGG, VMH, KEGG or MetaCyc, so a group may be only a fragment of its pathway.

reaction | equation | compartment | EC | gene rule | PMID
Dihydrofolate reductase (NAD+) | 7,8-Dihydrofolate + H+ + NADH -> NAD+ + 5,6,7,8-Tetrahydrofolate | cytosol | 1.5.1.3 | k141_46_85 | -
Glycine cleavage complex | S Aminomethyldihydrolipoylprotein CH6NS2X + 5,6,7,8-Tetrahydrofolate -> Dihydrolipolprotein H2S2X + 5,10-Methylenetetrahydrofolate + Ammonium | cytosol | 2.1.2.10 | k141_47_258 or (k141_115_226 and k141_47_258) | -
FGFT_1 | N1-(5-Phospho-D-ribosyl)glycinamide + H2O + 5,10-Methenyltetrahydrofolate -> N2-Formyl-N1-(5-phospho-D-ribosyl)glycinamide + 2 H+ + 5,6,7,8-Tetrahydrofolate | cytosol | - | k141_92_138 | -

Subsystem: One carbon pool by folate